# Metabolic pathways - Thiomicrospira cyclica (part 3 of 5)
KEGG pathway tcy01100
Organism: Thiomicrospira cyclica (Prokaryotes > Bacteria > other Gammaproteobacteria > Thiomicrospira)
Derived from the reference map by orthology, which does not show that the pathway is active here.

Tetrahydrofolate biosynthesis, GTP => THF (module M00126, partly present)
2. Formamidopyrimidine nucleoside triphosphate <=> 2,5-Diaminopyrimidine nucleoside triphosphate. Reaction R05046 (Thicy_0338), as in step 2 of module M00988.
3. 2,5-Diaminopyrimidine nucleoside triphosphate <=> 2,5-Diamino-6-(5'-triphosphoryl-3',4'-trihydroxy-2'-oxopentyl)-amino-4-oxopyrimidine. Reaction R05048 (Thicy_0338), as in step 3 of module M00988.
4. 2,5-Diamino-6-(5'-triphosphoryl-3',4'-trihydroxy-2'-oxopentyl)-amino-4-oxopyrimidine <=> 7,8-Dihydroneopterin 3'-triphosphate. Reaction R04639 (Thicy_0338), as in step 4 of module M00988.
5. 7,8-Dihydroneopterin 3'-triphosphate <=> Dihydroneopterin phosphate. Reaction R04638. No gene is listed for this step.
6. Dihydroneopterin phosphate <=> 7,8-Dihydroneopterin. Reaction R04621. No gene is listed for this step.
7. 7,8-Dihydroneopterin <=> 6-(Hydroxymethyl)-7,8-dihydropterin. 7,8-Dihydroneopterin <=> Glycolaldehyde + 6-(Hydroxymethyl)-7,8-dihydropterin (R03504, EC 4.1.2.25). Catalysed by 7,8-dihydroneopterin aldolase/epimerase/oxygenase: Thicy_1363.
8. 6-(Hydroxymethyl)-7,8-dihydropterin <=> 6-Hydroxymethyl-7,8-dihydropterin diphosphate. ATP + 6-(Hydroxymethyl)-7,8-dihydropterin <=> AMP + 6-Hydroxymethyl-7,8-dihydropterin diphosphate (R03503, EC 2.7.6.3). Catalysed by 2-amino-4-hydroxy-6-hydroxymethyldihydropteridine diphosphokinase: Thicy_1244.
9. From the product of step 7: 6-(Hydroxymethyl)-7,8-dihydropterin <=> Dihydropteroate. 6-(Hydroxymethyl)-7,8-dihydropterin + 4-Aminobenzoate <=> Dihydropteroate + H2O (R03066, EC 2.5.1.15). Catalysed by dihydropteroate synthase: Thicy_0633.
10. From the product of step 8: 6-Hydroxymethyl-7,8-dihydropterin diphosphate <=> Dihydropteroate. 6-Hydroxymethyl-7,8-dihydropterin diphosphate + 4-Aminobenzoate <=> Diphosphate + Dihydropteroate (R03067, EC 2.5.1.15). Catalysed by dihydropteroate synthase: Thicy_0633.
11. Dihydropteroate <=> Dihydrofolate. ATP + Dihydropteroate + L-Glutamate <=> ADP + Orthophosphate + Dihydrofolate (R02237, EC 6.3.2.12, 6.3.2.17). Catalysed by dihydrofolate synthase / folylpolyglutamate synthase: Thicy_0626.
12. Dihydrofolate <=> Tetrahydrofolate. Tetrahydrofolate + NAD+ <=> Dihydrofolate + NADH + H+ (R00936, EC 1.5.1.3). Catalysed by dihydrofolate reductase: Thicy_0316; dihydromonapterin reductase / dihydrofolate reductase: Thicy_0293. Alternatively: Tetrahydrofolate + NADP+ <=> Dihydrofolate + NADPH + H+ (R00939, EC 1.5.1.3). Catalysed by dihydrofolate reductase: Thicy_0316; dihydromonapterin reductase / dihydrofolate reductase: Thicy_0293.

Citrate cycle (TCA cycle, Krebs cycle) (module M00009, partly present)
1. Acetyl-CoA + Oxaloacetate <=> Citrate. Reaction R00351 (Thicy_0177), as in step 1 of module M00010.
2. Citrate <=> Isocitrate. Reaction R01325 (Thicy_0664), as in step 2 of module M00010. Then: Reaction R01900 (Thicy_0664), as in step 2 of module M00010. Alternatively: Reaction R01324 (Thicy_0664), as in step 2 of module M00010.
3. Isocitrate <=> 2-Oxoglutarate. Reaction R01899 (Thicy_0053), as in step 3 of module M00010. Then: Reaction R00268 (Thicy_0053), as in step 3 of module M00010. Alternatively: Reaction R00267 (Thicy_0053), as in step 3 of module M00010.
4. 2-Oxoglutarate + Enzyme N6-(lipoyl)lysine => [Dihydrolipoyllysine-residue succinyltransferase] S-succinyldihydrolipoyllysine. Reaction R00621 then R03316 or R01700. No gene is listed for this step.
5. [Dihydrolipoyllysine-residue succinyltransferase] S-succinyldihydrolipoyllysine => Succinyl-CoA + Enzyme N6-(dihydrolipoyl)lysine. Reaction R02570. No gene is listed for this step.
6. Enzyme N6-(dihydrolipoyl)lysine <=> Enzyme N6-(lipoyl)lysine. Enzyme N6-(dihydrolipoyl)lysine + NAD+ <=> Enzyme N6-(lipoyl)lysine + NADH + H+ (R07618, EC 1.8.1.4). Catalysed by dihydrolipoyl dehydrogenase: Thicy_0701, Thicy_1236.
7. Succinyl-CoA <=> Succinate. ATP + Succinate + CoA <=> ADP + Orthophosphate + Succinyl-CoA (R00405, EC 6.2.1.5). Catalysed by succinyl-CoA synthetase alpha subunit: Thicy_1126; succinyl-CoA synthetase beta subunit: Thicy_1127.
8. Succinate <=> Fumarate. Quinone + Succinate <=> Hydroquinone + Fumarate (R02164, EC 1.3.5.1). Catalysed by succinate dehydrogenase flavoprotein subunit: Thicy_0877; succinate dehydrogenase iron-sulfur subunit: Thicy_0878; succinate dehydrogenase cytochrome b subunit: Thicy_0875; succinate dehydrogenase membrane anchor subunit: Thicy_0876.
9. Fumarate <=> (S)-Malate. (S)-Malate <=> Fumarate + H2O (R01082, EC 4.2.1.2). Catalysed by fumarate hydratase, class II: Thicy_1047.
10. (S)-Malate <=> Oxaloacetate. Reaction R00342 or R00361. No gene is listed for this step.

Reductive pentose phosphate cycle (Calvin cycle) (module M00165, partly present)
1. CO2 + D-Ribulose 1,5-bisphosphate <=> 3-Phospho-D-glycerate. D-Ribulose 1,5-bisphosphate + CO2 + H2O <=> 2 3-Phospho-D-glycerate (R00024, EC 4.1.1.39). Catalysed by ribulose-bisphosphate carboxylase large chain: Thicy_1565; ribulose-bisphosphate carboxylase small chain: Thicy_1564.
2. 3-Phospho-D-glycerate <=> 3-Phospho-D-glyceroyl phosphate. Reaction R01512 (Thicy_0090), as in step 7 of module M00001.
3. 3-Phospho-D-glyceroyl phosphate <=> D-Glyceraldehyde 3-phosphate. Reaction R01061 (Thicy_0089), as in step 6 of module M00001.
4. D-Glyceraldehyde 3-phosphate <=> Glycerone phosphate. Reaction R01015 (Thicy_0635), as in step 5 of module M00001.
5. D-Glyceraldehyde 3-phosphate + Glycerone phosphate <=> D-Fructose 1,6-bisphosphate. Reaction R01068 (Thicy_0092), as in step 4 of module M00001.
6. D-Fructose 1,6-bisphosphate <=> D-Fructose 6-phosphate. D-Fructose 1,6-bisphosphate + H2O <=> D-Fructose 6-phosphate + Orthophosphate (R00762, EC 3.1.3.11). Catalysed by fructose-1,6-bisphosphatase I: Thicy_1238.
7. D-Fructose 6-phosphate + D-Glyceraldehyde 3-phosphate <=> D-Erythrose 4-phosphate + D-Xylulose 5-phosphate (R01067, EC 2.2.1.1). Catalysed by transketolase: Thicy_0088.
8. D-Erythrose 4-phosphate + Glycerone phosphate <=> Sedoheptulose 1,7-bisphosphate. Sedoheptulose 1,7-bisphosphate <=> Glycerone phosphate + D-Erythrose 4-phosphate (R01829, EC 4.1.2.13). Catalysed by fructose-bisphosphate aldolase, class II: Thicy_0092.
9. From the product of step 7: D-Erythrose 4-phosphate + D-Fructose 6-phosphate <=> Sedoheptulose 7-phosphate + D-Glyceraldehyde 3-phosphate. Reaction R08575. No gene is listed for this step.
10. From the product of step 8: Sedoheptulose 1,7-bisphosphate <=> Sedoheptulose 7-phosphate. Reaction R01845. No gene is listed for this step.
11. Sedoheptulose 7-phosphate + D-Glyceraldehyde 3-phosphate <=> D-Ribose 5-phosphate + D-Xylulose 5-phosphate (R01641, EC 2.2.1.1). Catalysed by transketolase: Thicy_0088.
12. D-Ribose 5-phosphate <=> D-Ribulose 5-phosphate. Reaction R01056. No gene is listed for this step.
13. From the product of step 11: D-Xylulose 5-phosphate <=> D-Ribulose 5-phosphate. D-Ribulose 5-phosphate <=> D-Xylulose 5-phosphate (R01529, EC 5.1.3.1). Catalysed by ribulose-phosphate 3-epimerase: Thicy_0098.
14. D-Ribulose 5-phosphate <=> D-Ribulose 1,5-bisphosphate. ATP + D-Ribulose 5-phosphate <=> ADP + D-Ribulose 1,5-bisphosphate (R01523, EC 2.7.1.19). Catalysed by phosphoribulokinase: Thicy_1648.

Methionine biosynthesis, aspartate => homoserine => methionine (module M00017, partly present)
1. L-Aspartate <=> 4-Phospho-L-aspartate. Reaction R00480 (Thicy_0505), as in step 1 of module M00016.
2. 4-Phospho-L-aspartate <=> L-Aspartate 4-semialdehyde. Reaction R02291 (Thicy_0620), as in step 2 of module M00016.
3. L-Aspartate 4-semialdehyde <=> L-Homoserine. Reaction R01773 (Thicy_0719), as in step 3 of module M00018. Alternatively: Reaction R01775 (Thicy_0719), as in step 3 of module M00018.
4. L-Homoserine <=> O-Succinyl-L-homoserine. Succinyl-CoA + L-Homoserine <=> CoA + O-Succinyl-L-homoserine (R01777, EC 2.3.1.46). Catalysed by homoserine O-acetyltransferase/O-succinyltransferase: Thicy_0334.
5. O-Succinyl-L-homoserine <=> L-Cystathionine. Reaction R03260. No gene is listed for this step.
6. From the product of step 3: L-Homoserine <=> O-Phospho-L-homoserine. Reaction R01771 (Thicy_0052), as in step 4 of module M00018.
7. O-Phospho-L-homoserine <=> L-Cystathionine. Reaction R13363. No gene is listed for this step.
8. L-Cystathionine <=> L-Homocysteine. L-Cystathionine + H2O <=> L-Homocysteine + Ammonia + Pyruvate (R01286, EC 4.4.1.13). Catalysed by cysteine-S-conjugate beta-lyase: Thicy_0018.
9. L-Homocysteine <=> L-Methionine. 5-Methyltetrahydrofolate + L-Homocysteine <=> Tetrahydrofolate + L-Methionine (R00946, EC 2.1.1.13). Catalysed by 5-methyltetrahydrofolate--homocysteine methyltransferase: Thicy_0037. Alternatively: 5-Methyltetrahydropteroyltri-L-glutamate + L-Homocysteine <=> Tetrahydropteroyltri-L-glutamate + L-Methionine (R04405, EC 2.1.1.14). Catalysed by 5-methyltetrahydropteroyltriglutamate--homocysteine methyltransferase: Thicy_0387.

Riboflavin biosynthesis, plants and bacteria, GTP => riboflavin/FMN/FAD (module M00125, partly present)
1. GTP <=> 2,5-Diamino-6-(5-phospho-D-ribosylamino)pyrimidin-4(3H)-one. GTP + 4 H2O <=> Formate + 2,5-Diamino-6-(5-phospho-D-ribosylamino)pyrimidin-4(3H)-one + 2 Orthophosphate (R00425, EC 3.5.4.25). Catalysed by 3,4-dihydroxy 2-butanone 4-phosphate synthase / GTP cyclohydrolase II: Thicy_1038.
2. 2,5-Diamino-6-(5-phospho-D-ribosylamino)pyrimidin-4(3H)-one <=> 5-Amino-6-(5'-phosphoribosylamino)uracil. 2,5-Diamino-6-(5-phospho-D-ribosylamino)pyrimidin-4(3H)-one + H2O <=> 5-Amino-6-(5'-phosphoribosylamino)uracil + Ammonia (R03459, EC 3.5.4.26). Catalysed by diaminohydroxyphosphoribosylaminopyrimidine deaminase / 5-amino-6-(5-phosphoribosylamino)uracil reductase: Thicy_1040.
3. 5-Amino-6-(5'-phosphoribosylamino)uracil <=> 5-Amino-6-(5'-phospho-D-ribitylamino)uracil. 5-Amino-6-(5'-phospho-D-ribitylamino)uracil + NADP+ <=> 5-Amino-6-(5'-phosphoribosylamino)uracil + NADPH + H+ (R03458, EC 1.1.1.193). Catalysed by diaminohydroxyphosphoribosylaminopyrimidine deaminase / 5-amino-6-(5-phosphoribosylamino)uracil reductase: Thicy_1040.
4. 5-Amino-6-(5'-phospho-D-ribitylamino)uracil <=> 5-Amino-6-(1-D-ribitylamino)uracil. Reaction R07280. No gene is listed for this step.
5. New starting compound: D-Ribulose 5-phosphate <=> L-3,4-Dihydroxybutan-2-one 4-phosphate. D-Ribulose 5-phosphate <=> L-3,4-Dihydroxybutan-2-one 4-phosphate + Formate (R07281, EC 4.1.99.12). Catalysed by 3,4-dihydroxy 2-butanone 4-phosphate synthase / GTP cyclohydrolase II: Thicy_1038.
6. 5-Amino-6-(1-D-ribitylamino)uracil + L-3,4-Dihydroxybutan-2-one 4-phosphate <=> 6,7-Dimethyl-8-(D-ribityl)lumazine. 5-Amino-6-(1-D-ribitylamino)uracil + L-3,4-Dihydroxybutan-2-one 4-phosphate <=> 6,7-Dimethyl-8-(D-ribityl)lumazine + 2 H2O + Orthophosphate (R04457, EC 2.5.1.78). Catalysed by 6,7-dimethyl-8-ribityllumazine synthase: Thicy_1037.
7. 6,7-Dimethyl-8-(D-ribityl)lumazine <=> Riboflavin. 2 6,7-Dimethyl-8-(D-ribityl)lumazine <=> Riboflavin + 5-Amino-6-(1-D-ribitylamino)uracil (R00066, EC 2.5.1.9). Catalysed by riboflavin synthase: Thicy_1039.
8. Riboflavin <=> FMN. ATP + Riboflavin <=> ADP + FMN (R00549, EC 2.7.1.26). Catalysed by riboflavin kinase / FMN adenylyltransferase: Thicy_1177.
9. FMN <=> FAD. ATP + FMN <=> Diphosphate + FAD (R00161, EC 2.7.7.2). Catalysed by riboflavin kinase / FMN adenylyltransferase: Thicy_1177.

KDO2-lipid A biosynthesis, Raetz pathway, LpxL-LpxM type (module M00060, partly present)
1. UDP-N-acetyl-alpha-D-glucosamine <=> UDP-3-O-(3-hydroxytetradecanoyl)-N-acetylglucosamine. (3R)-3-Hydroxytetradecanoyl-[acyl-carrier protein] + UDP-N-acetyl-alpha-D-glucosamine <=> Acyl-carrier protein + UDP-3-O-(3-hydroxytetradecanoyl)-N-acetylglucosamine (R04567, EC 2.3.1.129). Catalysed by UDP-N-acetylglucosamine acyltransferase: Thicy_0960.
2. UDP-3-O-(3-hydroxytetradecanoyl)-N-acetylglucosamine <=> UDP-3-O-(3-hydroxytetradecanoyl)-D-glucosamine. UDP-3-O-(3-hydroxytetradecanoyl)-N-acetylglucosamine + H2O <=> UDP-3-O-(3-hydroxytetradecanoyl)-D-glucosamine + Acetate (R04587, EC 3.5.1.108). Catalysed by UDP-3-O-[3-hydroxymyristoyl] N-acetylglucosamine deacetylase: Thicy_0203.
3. UDP-3-O-(3-hydroxytetradecanoyl)-D-glucosamine <=> UDP-2,3-bis(3-hydroxytetradecanoyl)glucosamine. UDP-3-O-(3-hydroxytetradecanoyl)-D-glucosamine + (3R)-3-Hydroxytetradecanoyl-[acyl-carrier protein] <=> UDP-2,3-bis(3-hydroxytetradecanoyl)glucosamine + Acyl-carrier protein (R04550, EC 2.3.1.191). Catalysed by UDP-3-O-[3-hydroxymyristoyl] glucosamine N-acyltransferase: Thicy_0962.
4. UDP-2,3-bis(3-hydroxytetradecanoyl)glucosamine <=> Lipid X. UDP-2,3-bis(3-hydroxytetradecanoyl)glucosamine + H2O <=> UMP + Lipid X (R04549, EC 3.6.1.54). Catalysed by UDP-2,3-diacylglucosamine hydrolase: Thicy_0680.
5. UDP-2,3-bis(3-hydroxytetradecanoyl)glucosamine + Lipid X <=> Lipid A disaccharide. UDP-2,3-bis(3-hydroxytetradecanoyl)glucosamine + Lipid X <=> UDP + Lipid A disaccharide (R04606, EC 2.4.1.182). Catalysed by lipid-A-disaccharide synthase: Thicy_0959.
6. Lipid A disaccharide <=> 2,3,2'3'-Tetrakis(3-hydroxytetradecanoyl)-D-glucosaminyl-1,6-beta-D-glucosamine 1,4'-bisphosphate. ATP + Lipid A disaccharide <=> ADP + 2,3,2'3'-Tetrakis(3-hydroxytetradecanoyl)-D-glucosaminyl-1,6-beta-D-glucosamine 1,4'-bisphosphate (R04657, EC 2.7.1.130). Catalysed by tetraacyldisaccharide 4'-kinase: Thicy_1089.
7. 2,3,2'3'-Tetrakis(3-hydroxytetradecanoyl)-D-glucosaminyl-1,6-beta-D-glucosamine 1,4'-bisphosphate <=> 3-Deoxy-D-manno-octulosonyl-lipid IV(A). 2,3,2'3'-Tetrakis(3-hydroxytetradecanoyl)-D-glucosaminyl-1,6-beta-D-glucosamine 1,4'-bisphosphate + CMP-3-deoxy-D-manno-octulosonate <=> 3-Deoxy-D-manno-octulosonyl-lipid IV(A) + CMP (R04658, EC 2.4.99.12). Catalysed by 3-deoxy-D-manno-octulosonic-acid transferase: Thicy_0072, Thicy_1323.
8. 3-Deoxy-D-manno-octulosonyl-lipid IV(A) <=> KDO2-lipid IVA. 3-Deoxy-D-manno-octulosonyl-lipid IV(A) + CMP-3-deoxy-D-manno-octulosonate <=> KDO2-lipid IVA + CMP (R05074, EC 2.4.99.13). Catalysed by 3-deoxy-D-manno-octulosonic-acid transferase: Thicy_0072, Thicy_1323.
9. KDO2-lipid IVA <=> Lauroyl-KDO2-lipid IV(A). Reaction R05146. No gene is listed for this step.
10. Lauroyl-KDO2-lipid IV(A) <=> KDO2-lipid A. Reaction R05075. No gene is listed for this step.

Reductive citrate cycle (Arnon-Buchanan cycle) (module M00173, partly present)
1. Acetyl-CoA <=> Pyruvate. Reaction R01196 or R10866. No gene is listed for this step.
2. Pyruvate <=> Phosphoenolpyruvate. ATP + Pyruvate + H2O <=> AMP + Phosphoenolpyruvate + Orthophosphate (R00199, EC 2.7.9.2). Catalysed by pyruvate, water dikinase: Thicy_1283.
3. Phosphoenolpyruvate <=> Oxaloacetate. Orthophosphate + Oxaloacetate <=> H2O + Phosphoenolpyruvate + CO2 (R00345, EC 4.1.1.31). Catalysed by phosphoenolpyruvate carboxylase: Thicy_1240.
4. Oxaloacetate <=> (S)-Malate. Reaction R00342. No gene is listed for this step.
5. (S)-Malate <=> Fumarate. Reaction R01082 (Thicy_1047), as in step 9 of module M00009.
6. Fumarate <=> Succinate. Reaction R02164 (Thicy_0877, Thicy_0878, Thicy_0875, Thicy_0876), as in step 8 of module M00009.
7. Succinate <=> Succinyl-CoA. Reaction R00405 (Thicy_1126, Thicy_1127), as in step 7 of module M00009.
8. Succinyl-CoA <=> 2-Oxoglutarate. Reaction R01197. No gene is listed for this step.
9. 2-Oxoglutarate <=> Isocitrate. Reaction R00267 (Thicy_0053), as in step 3 of module M00010.
10. Isocitrate <=> cis-Aconitate. Reaction R01900 (Thicy_0664), as in step 2 of module M00010.
11. cis-Aconitate <=> Citrate. Reaction R01325 (Thicy_0664), as in step 2 of module M00010.
12. Citrate <=> (3S)-Citryl-CoA. Reaction R01322. No gene is listed for this step.
13. (3S)-Citryl-CoA <=> Oxaloacetate + Acetyl-CoA. Reaction R00354. No gene is listed for this step.

Ubiquinone biosynthesis, prokaryotes, chorismate (+ polyprenyl-PP) => ubiquinol (module M00117, partly present)
1. Chorismate <=> 4-Hydroxybenzoate. 4-Hydroxybenzoate + Pyruvate <=> Chorismate (R01302, EC 4.1.3.40). Catalysed by chorismate lyase: Thicy_0041.
2. 4-Hydroxybenzoate + all-trans-Polyprenyl diphosphate <=> 4-Hydroxy-3-polyprenylbenzoate. all-trans-Polyprenyl diphosphate + 4-Hydroxybenzoate <=> 4-Hydroxy-3-polyprenylbenzoate + Diphosphate (R05000, EC 2.5.1.39). Catalysed by 4-hydroxybenzoate polyprenyltransferase: Thicy_1603.
3. 4-Hydroxy-3-polyprenylbenzoate <=> 2-Polyprenylphenol. Reaction R04985. No gene is listed for this step.
4. 2-Polyprenylphenol <=> 2-Polyprenyl-6-hydroxyphenol. 2-Polyprenylphenol + NADPH + H+ + Oxygen <=> 2-Polyprenyl-6-hydroxyphenol + NADP+ + H2O (R08768, EC 1.14.13.240). Catalysed by 2-polyprenylphenol 6-hydroxylase: Thicy_1156.
5. 2-Polyprenyl-6-hydroxyphenol <=> 2-Polyprenyl-6-methoxyphenol. 2-Polyprenyl-6-hydroxyphenol + S-Adenosyl-L-methionine <=> 2-Polyprenyl-6-methoxyphenol + S-Adenosyl-L-homocysteine (R08769, EC 2.1.1.222). Catalysed by 2-polyprenyl-6-hydroxyphenyl methylase / 3-demethylubiquinone-9 3-methyltransferase: Thicy_0821.
6. 2-Polyprenyl-6-methoxyphenol <=> 2-Methoxy-6-all-trans-polyprenyl-1,4-benzoquinol. 2-Polyprenyl-6-methoxyphenol + Oxygen <=> 2-Methoxy-6-all-trans-polyprenyl-1,4-benzoquinol + H2O (R12658, EC 1.14.13.-). Catalysed by 2-octaprenyl-6-methoxyphenol hydroxylase: Thicy_1157.
7. 2-Methoxy-6-all-trans-polyprenyl-1,4-benzoquinol <=> 5-Methoxy-2-methyl-3-(all-trans-polyprenyl)benzene-1,4-diol. S-Adenosyl-L-methionine + 2-Methoxy-6-all-trans-polyprenyl-1,4-benzoquinol <=> S-Adenosyl-L-homocysteine + 5-Methoxy-2-methyl-3-(all-trans-polyprenyl)benzene-1,4-diol (R09737, EC 2.1.1.201). Catalysed by demethylmenaquinone methyltransferase / 2-methoxy-6-polyprenyl-1,4-benzoquinol methylase: Thicy_0365.
8. 5-Methoxy-2-methyl-3-(all-trans-polyprenyl)benzene-1,4-diol <=> 3-Demethylubiquinol. Reaction R12067. No gene is listed for this step.
9. 3-Demethylubiquinol <=> Ubiquinol. S-Adenosyl-L-methionine + 3-Demethylubiquinol <=> S-Adenosyl-L-homocysteine + Ubiquinol (R12657, EC 2.1.1.64). Catalysed by 2-polyprenyl-6-hydroxyphenyl methylase / 3-demethylubiquinone-9 3-methyltransferase: Thicy_0821.

De novo pyrimidine biosynthesis, glutamine (+ PRPP) => UMP (module M00051, partly present)
1. L-Glutamine <=> Carbamoyl phosphate. 2 ATP + L-Glutamine + HCO3- + H2O <=> 2 ADP + Orthophosphate + L-Glutamate + Carbamoyl phosphate (R00575, EC 6.3.5.5). Catalysed by carbamoyl-phosphate synthase large subunit: Thicy_1053; carbamoyl-phosphate synthase small subunit: Thicy_1054.
2. Carbamoyl phosphate <=> N-Carbamoyl-L-aspartate. Carbamoyl phosphate + L-Aspartate <=> Orthophosphate + N-Carbamoyl-L-aspartate (R01397, EC 2.1.3.2). Catalysed by aspartate carbamoyltransferase catalytic subunit: Thicy_0320.
3. N-Carbamoyl-L-aspartate <=> (S)-Dihydroorotate. (S)-Dihydroorotate + H2O <=> N-Carbamoyl-L-aspartate (R01993, EC 3.5.2.3). Catalysed by dihydroorotase: Thicy_0298, Thicy_0319.
4. (S)-Dihydroorotate <=> Orotate. (S)-Dihydroorotate + NAD+ <=> Orotate + H+ + NADH (R01869, EC 1.3.1.14). Catalysed by dihydroorotate dehydrogenase (NAD+) catalytic subunit: Thicy_0261.
5. Orotate + 5-Phospho-alpha-D-ribose 1-diphosphate <=> Orotidine 5'-phosphate. Orotidine 5'-phosphate + Diphosphate <=> Orotate + 5-Phospho-alpha-D-ribose 1-diphosphate (R01870, EC 2.4.2.10). Catalysed by orotate phosphoribosyltransferase: Thicy_0277.
6. Orotidine 5'-phosphate <=> UMP. Orotidine 5'-phosphate <=> UMP + CO2 (R00965, EC 4.1.1.23). Catalysed by orotidine-5'-phosphate decarboxylase: Thicy_0810.

Pyridoxal phosphate biosynthesis, erythrose-4P => pyridoxal-P (module M00124, partly present)
1. D-Erythrose 4-phosphate <=> 4-Phospho-D-erythronate. Reaction R01825. No gene is listed for this step.
2. 4-Phospho-D-erythronate <=> 2-Oxo-3-hydroxy-4-phosphobutanoate. 4-Phospho-D-erythronate + NAD+ <=> 2-Oxo-3-hydroxy-4-phosphobutanoate + NADH + H+ (R04210, EC 1.1.1.290). Catalysed by erythronate-4-phosphate dehydrogenase: Thicy_1405.
3. 2-Oxo-3-hydroxy-4-phosphobutanoate <=> O-Phospho-4-hydroxy-L-threonine. O-Phospho-4-hydroxy-L-threonine + 2-Oxoglutarate <=> 2-Oxo-3-hydroxy-4-phosphobutanoate + L-Glutamate (R05085, EC 2.6.1.52). Catalysed by phosphoserine aminotransferase: Thicy_0819.
4. O-Phospho-4-hydroxy-L-threonine <=> 2-Amino-3-oxo-4-phosphonooxybutyrate. O-Phospho-4-hydroxy-L-threonine + NAD+ <=> 2-Amino-3-oxo-4-phosphonooxybutyrate + NADH + H+ (R05681, EC 1.1.1.262). Catalysed by 4-hydroxythreonine-4-phosphate dehydrogenase: Thicy_1268.
5. 2-Amino-3-oxo-4-phosphonooxybutyrate <=> 3-Amino-2-oxopropyl phosphate. 2-Amino-3-oxo-4-phosphonooxybutyrate <=> 3-Amino-2-oxopropyl phosphate + CO2 (R07406, EC 1.1.1.262). Catalysed by 4-hydroxythreonine-4-phosphate dehydrogenase: Thicy_1268.
6. 3-Amino-2-oxopropyl phosphate <=> Pyridoxine phosphate. 3-Amino-2-oxopropyl phosphate + 1-Deoxy-D-xylulose 5-phosphate <=> Pyridoxine phosphate + Orthophosphate + 2 H2O (R05838, EC 2.6.99.2). Catalysed by pyridoxine 5-phosphate synthase: Thicy_0882.
7. Pyridoxine phosphate <=> Pyridoxal phosphate. Pyridoxine phosphate + Oxygen <=> Hydrogen peroxide + Pyridoxal phosphate (R00278, EC 1.4.3.5). Catalysed by pyridoxamine 5'-phosphate oxidase: Thicy_1182.

Thiamine biosynthesis, prokaryotes, AIR (+ DXP/glycine) => TMP/TPP (module M00895, partly present)
1. Sulfur-carrier protein <=> Adenylyl-[sulfur-carrier protein]. Reaction R07459. No gene is listed for this step.
2. Adenylyl-[sulfur-carrier protein] <=> Thiocarboxy-[sulfur-carrier protein]. Reaction R07461. No gene is listed for this step.
3. New starting compound: Glycine <=> Iminoglycine. Glycine + Oxygen <=> Iminoglycine + Hydrogen peroxide (R07463, EC 1.4.3.19). Catalysed by glycine oxidase: Thicy_1596.
4. 1-Deoxy-D-xylulose 5-phosphate + Iminoglycine + Thiocarboxy-[sulfur-carrier protein] <=> 2-[(2R,5Z)-2-Carboxy-4-methylthiazol-5(2H)-ylidene]ethyl phosphate. 1-Deoxy-D-xylulose 5-phosphate + Iminoglycine + Thiocarboxy-[sulfur-carrier protein] <=> 2-[(2R,5Z)-2-Carboxy-4-methylthiazol-5(2H)-ylidene]ethyl phosphate + Sulfur-carrier protein + 2 H2O (R10247, EC 2.8.1.10). Catalysed by thiazole synthase: Thicy_1598.
5. 2-[(2R,5Z)-2-Carboxy-4-methylthiazol-5(2H)-ylidene]ethyl phosphate <=> 2-(2-Carboxy-4-methylthiazol-5-yl)ethyl phosphate. Reaction R09977. No gene is listed for this step.
6. New starting compound: Aminoimidazole ribotide <=> 4-Amino-2-methyl-5-(phosphooxymethyl)pyrimidine. Aminoimidazole ribotide + S-Adenosyl-L-methionine <=> 4-Amino-2-methyl-5-(phosphooxymethyl)pyrimidine + 5'-Deoxyadenosine + L-Methionine + Formate + CO (R03472, EC 4.1.99.17). Catalysed by phosphomethylpyrimidine synthase: Thicy_1595.
7. 4-Amino-2-methyl-5-(phosphooxymethyl)pyrimidine <=> 4-Amino-5-hydroxymethyl-2-methylpyrimidine diphosphate. ATP + 4-Amino-2-methyl-5-(phosphooxymethyl)pyrimidine <=> ADP + 4-Amino-5-hydroxymethyl-2-methylpyrimidine diphosphate (R04509, EC 2.7.4.7). Catalysed by hydroxymethylpyrimidine/phosphomethylpyrimidine kinase: Thicy_1297.
8. 4-Amino-5-hydroxymethyl-2-methylpyrimidine diphosphate + 2-(2-Carboxy-4-methylthiazol-5-yl)ethyl phosphate <=> Thiamin monophosphate. 4-Amino-5-hydroxymethyl-2-methylpyrimidine diphosphate + 2-(2-Carboxy-4-methylthiazol-5-yl)ethyl phosphate <=> Thiamin monophosphate + Diphosphate + CO2 (R10712, EC 2.5.1.3). Catalysed by thiamine-phosphate pyrophosphorylase: Thicy_1296.
9. Thiamin monophosphate <=> Thiamin diphosphate. ATP + Thiamin monophosphate <=> ADP + Thiamin diphosphate (R00617, EC 2.7.4.16). Catalysed by thiamine-monophosphate kinase: Thicy_1035.

C5 isoprenoid biosynthesis, mevalonate pathway (module M00095, partly present)
1. Acetyl-CoA <=> Acetoacetyl-CoA. Reaction R00238. No gene is listed for this step.
2. Acetoacetyl-CoA + Acetyl-CoA <=> (S)-3-Hydroxy-3-methylglutaryl-CoA. (S)-3-Hydroxy-3-methylglutaryl-CoA + CoA <=> Acetyl-CoA + H2O + Acetoacetyl-CoA (R01978, EC 2.3.3.10). Catalysed by hydroxymethylglutaryl-CoA synthase: Thicy_1411.
3. (S)-3-Hydroxy-3-methylglutaryl-CoA <=> (R)-Mevalonate. (R)-Mevalonate + CoA + 2 NADP+ <=> (S)-3-Hydroxy-3-methylglutaryl-CoA + 2 NADPH + 2 H+ (R02082, EC 1.1.1.34). Catalysed by hydroxymethylglutaryl-CoA reductase (NADPH): Thicy_1409.
4. (R)-Mevalonate <=> (R)-5-Phosphomevalonate. ATP + (R)-Mevalonate <=> ADP + (R)-5-Phosphomevalonate (R02245, EC 2.7.1.36). Catalysed by mevalonate kinase: Thicy_1412, Thicy_1413.
5. (R)-5-Phosphomevalonate <=> (R)-5-Diphosphomevalonate. Reaction R03245. No gene is listed for this step.
6. (R)-5-Diphosphomevalonate <=> Isopentenyl diphosphate. ATP + (R)-5-Diphosphomevalonate <=> ADP + Orthophosphate + Isopentenyl diphosphate + CO2 (R01121, EC 4.1.1.33). Catalysed by diphosphomevalonate decarboxylase: Thicy_1414.
7. Isopentenyl diphosphate <=> Dimethylallyl diphosphate (R01123, EC 5.3.3.2). Catalysed by isopentenyl-diphosphate Delta-isomerase: Thicy_1410.

NAD biosynthesis, aspartate => quinolinate => NAD (module M00115, partly present)
1. L-Aspartate <=> Iminoaspartate. L-Aspartate + Oxygen <=> Iminoaspartate + Hydrogen peroxide (R00481, EC 1.4.3.16). Catalysed by L-aspartate oxidase: Thicy_0890.
2. Iminoaspartate <=> Quinolinate. Reaction R04292. No gene is listed for this step.
3. Quinolinate <=> Nicotinate D-ribonucleotide. Nicotinate D-ribonucleotide + Diphosphate + CO2 <=> Quinolinate + 5-Phospho-alpha-D-ribose 1-diphosphate (R03348, EC 2.4.2.19). Catalysed by nicotinate-nucleotide pyrophosphorylase (carboxylating): Thicy_0694.
4. Nicotinate D-ribonucleotide <=> Deamino-NAD+. ATP + Nicotinate D-ribonucleotide <=> Diphosphate + Deamino-NAD+ (R03005, EC 2.7.7.18). Catalysed by nicotinate-nucleotide adenylyltransferase: Thicy_1382.
5. Deamino-NAD+ <=> NAD+. ATP + Deamino-NAD+ + L-Glutamine + H2O <=> AMP + Diphosphate + NAD+ + L-Glutamate (R00257, EC 6.3.5.1). Catalysed by NAD+ synthase (glutamine-hydrolysing): Thicy_1125.

Pantothenate biosynthesis, valine/L-aspartate => pantothenate (module M00119, partly present)
1. L-Valine <=> 3-Methyl-2-oxobutanoic acid. Reaction R01214 (Thicy_1306), as in step 5 of module M00019.
2. 3-Methyl-2-oxobutanoic acid <=> 2-Dehydropantoate. 5,10-Methylenetetrahydrofolate + 3-Methyl-2-oxobutanoic acid + H2O <=> Tetrahydrofolate + 2-Dehydropantoate (R01226, EC 2.1.2.11). Catalysed by 3-methyl-2-oxobutanoate hydroxymethyltransferase: Thicy_1243.
3. 2-Dehydropantoate <=> (R)-Pantoate. Reaction R02472. No gene is listed for this step.
4. New starting compound: L-Aspartate <=> beta-Alanine. L-Aspartate <=> beta-Alanine + CO2 (R00489, EC 4.1.1.11). Catalysed by aspartate 1-decarboxylase: Thicy_1241.
5. (R)-Pantoate + beta-Alanine <=> Pantothenate. ATP + (R)-Pantoate + beta-Alanine <=> AMP + Diphosphate + Pantothenate (R02473, EC 6.3.2.1). Catalysed by pantoate--beta-alanine ligase: Thicy_1242.

Fatty acid biosynthesis, initiation (module M00082, partly present)
1. Acetyl-CoA <=> Malonyl-CoA. ATP + Acetyl-CoA + HCO3- <=> ADP + Orthophosphate + Malonyl-CoA (R00742, EC 6.4.1.2). Catalysed by acetyl-CoA carboxylase, biotin carboxylase subunit: Thicy_0395; acetyl-CoA carboxylase biotin carboxyl carrier protein: Thicy_0396.
2. Malonyl-CoA <=> Malonyl-[acyl-carrier protein]. Malonyl-CoA + Acyl-carrier protein <=> CoA + Malonyl-[acyl-carrier protein] (R01626, EC 2.3.1.39). Catalysed by [acyl-carrier-protein] S-malonyltransferase: Thicy_1144.
3. From the substrate of step 1: Acetyl-CoA <=> Acetyl-[acyl-carrier protein]. Reaction R01624. No gene is listed for this step.
4. Acetyl-[acyl-carrier protein] + Malonyl-[acyl-carrier protein] <=> Acetoacetyl-[acp]. Reaction R04355 (Thicy_0266, Thicy_1141), as in step 1 of module M00083.
  Alternative to steps 3-4: Acetyl-CoA + Malonyl-[acyl-carrier protein] <=> Acetoacetyl-[acp]. Acetyl-CoA + Malonyl-[acyl-carrier protein] <=> Acetoacetyl-[acp] + CoA + CO2 (R10707, EC 2.3.1.180). Catalysed by 3-oxoacyl-[acyl-carrier-protein] synthase III: Thicy_1145.

Adenine ribonucleotide degradation, AMP => Urate (module M00958, partly present)
1. AMP <=> IMP. Reaction R00181. No gene is listed for this step.
2. IMP <=> Inosine. IMP + H2O <=> Inosine + Orthophosphate (R01126, EC 3.1.3.5, 3.1.3.-). Catalysed by 5'/3'-nucleotidase: Thicy_0714; GMP/IMP 5'-nucleotidase: Thicy_0429.
3. From the substrate of step 1: AMP <=> Adenosine. AMP + H2O <=> Adenosine + Orthophosphate (R00183, EC 3.1.3.5). Catalysed by 5'/3'-nucleotidase: Thicy_0714.
4. Adenosine <=> Inosine. Adenosine + H2O <=> Inosine + Ammonia (R01560, EC 3.5.4.4). Catalysed by purine-nucleoside/S-methyl-5'-thioadenosine phosphorylase / adenosine deaminase: Thicy_0693.
5. Inosine <=> Hypoxanthine. Inosine + Orthophosphate <=> Hypoxanthine + alpha-D-Ribose 1-phosphate (R01863, EC 2.4.2.1). Catalysed by purine-nucleoside/S-methyl-5'-thioadenosine phosphorylase / adenosine deaminase: Thicy_0693; purine/pyrimidine-nucleoside phosphorylase: Thicy_0443.
6. Hypoxanthine <=> Xanthine. Reaction R01768 or R01769. No gene is listed for this step.
7. Xanthine <=> Urate. Reaction R02103 or R02107. No gene is listed for this step.

Tyrosine biosynthesis, chorismate => HPP => tyrosine (module M00025, partly present)
1. Chorismate <=> Prephenate (R01715, EC 5.4.99.5). Catalysed by chorismate mutase / prephenate dehydratase: Thicy_0818.
2. Prephenate <=> 3-(4-Hydroxyphenyl)pyruvate. Prephenate + NAD+ <=> 3-(4-Hydroxyphenyl)pyruvate + CO2 + NADH + H+ (R01728, EC 1.3.1.12). Catalysed by prephenate dehydrogenase: Thicy_0816.
3. 3-(4-Hydroxyphenyl)pyruvate <=> L-Tyrosine. L-Tyrosine + 2-Oxoglutarate <=> 3-(4-Hydroxyphenyl)pyruvate + L-Glutamate (R00734, EC 2.6.1.1, 2.6.1.9). Catalysed by aspartate aminotransferase: Thicy_1437; histidinol-phosphate aminotransferase: Thicy_0480, Thicy_0817.

Polyamine biosynthesis, arginine => agmatine => putrescine => spermidine (module M00133, partly present)
1. L-Arginine <=> Agmatine. L-Arginine <=> Agmatine + CO2 (R00566, EC 4.1.1.19). Catalysed by arginine decarboxylase: Thicy_1450.
2. Agmatine <=> Putrescine. Reaction R01157. No gene is listed for this step.
3. New starting compound: S-Adenosyl-L-methionine <=> S-Adenosylmethioninamine. S-Adenosyl-L-methionine + H+ <=> S-Adenosylmethioninamine + CO2 (R00178, EC 4.1.1.50). Catalysed by S-adenosylmethionine decarboxylase: Thicy_0105.
4. S-Adenosylmethioninamine + Putrescine <=> Spermidine. S-Adenosylmethioninamine + Putrescine <=> 5'-Methylthioadenosine + Spermidine (R01920, EC 2.5.1.16). Catalysed by spermidine synthase: Thicy_0106.

C1-unit interconversion, prokaryotes (module M00140, partly present)
1. Tetrahydrofolate <=> 5,10-Methylenetetrahydrofolate. 5,10-Methylenetetrahydrofolate + Glycine + H2O <=> Tetrahydrofolate + L-Serine (R00945, EC 2.1.2.1). Catalysed by glycine hydroxymethyltransferase: Thicy_1042.
2. 5,10-Methylenetetrahydrofolate <=> 5,10-Methenyltetrahydrofolate. 5,10-Methylenetetrahydrofolate + NADP+ <=> 5,10-Methenyltetrahydrofolate + NADPH (R01220, EC 1.5.1.5). Catalysed by methylenetetrahydrofolate dehydrogenase (NADP+) / methenyltetrahydrofolate cyclohydrolase: Thicy_0528.
3. 5,10-Methenyltetrahydrofolate <=> 10-Formyltetrahydrofolate. 5,10-Methenyltetrahydrofolate + H2O <=> 10-Formyltetrahydrofolate + H+ (R01655, EC 3.5.4.9). Catalysed by methylenetetrahydrofolate dehydrogenase (NADP+) / methenyltetrahydrofolate cyclohydrolase: Thicy_0528.
4. 10-Formyltetrahydrofolate <=> Tetrahydrofolate. Reaction R00943. No gene is listed for this step.
